gondoate biosynthesis (anaerobic) in an organism or community that the file does not name
Subsystem of Coproplasma_avistercoris_corn_gapFilled_adapted (ParkinsonLab/Chicken_microbiome), a genome-scale metabolic model of an organism or community that the file does not name. It holds 14 reactions and 1 gene.

- H+ + NADH + But-2-enoyl-[acyl-carrier protein] → NAD + Butyryl-ACP in the cytosol. Butyryl-[acyl-carrier protein]:malonyl-CoA C-acyltransferase(decarboxylating, oxoacyl- and enoyl-reducing) (EC 1.3.1.9), encoded by k141_355_377_1288. KEGG R04429; MetaNetX MNXR108883.
- H+ + NADH + (2E)-Tetradecenoyl-[acp] → NAD + Myristoyl-ACP in the cytosol. Tetradecanoyl-[acyl-carrier protein]:malonyl-CoA C-acyltransferase(decarboxylating, oxoacyl- and enoyl-reducing) (EC 1.3.1.9), encoded by k141_355_377_1288. KEGG R04966; MetaNetX MNXR109255.
- H+ + NADH + (2E)-Dodecenoyl-[acp] → NAD + Dodecanoyl-ACP in the cytosol. Dodecanoyl-[acyl-carrier protein]:malonyl-CoA C-acyltransferase(decarboxylating, oxoacyl- and enoyl-reducing) (EC 1.3.1.9), encoded by k141_355_377_1288. KEGG R04724; MetaNetX MNXR109080.
- H+ + NADH + (2E)-Octenoyl-[acp] → NAD + Octanoyl-ACP in the cytosol. Octanoyl-[acyl-carrier protein]:malonyl-CoA C-acyltransferase(decarboxylating, oxoacyl- and enoyl-reducing) (EC 1.3.1.9), encoded by k141_355_377_1288. KEGG R04958; MetaNetX MNXR109249.
- H+ + NADH + (2E)-Hexenoyl-[acp] → NAD + Hexanoyl-ACP in the cytosol. Hexanoyl-[acyl-carrier protein]:malonyl-CoA C-acyltransferase(decarboxylating, oxoacyl- and enoyl-reducing) (EC 1.3.1.9), encoded by k141_355_377_1288. KEGG R04955; MetaNetX MNXR109246.
- H+ + NADH + (2E)-Decenoyl-[acp] → NAD + Decanoyl-ACP in the cytosol. Decanoyl-[acyl-carrier protein]:malonyl-CoA C-acyltransferase(decarboxylating, oxoacyl- and enoyl-reducing) (EC 1.3.1.9), encoded by k141_355_377_1288. KEGG R04961; MetaNetX MNXR109252.
- H+ + NADH + (2E)-Hexadecenoyl-[acp] → NAD + hexadecanoyl-acp in the cytosol. Hexadecanoyl-[acyl-carrier protein]:malonyl-CoA C-acyltransferase(decarboxylating, oxoacyl- and enoyl-reducing) (EC 1.3.1.9), encoded by k141_355_377_1288. KEGG R04969; MetaNetX MNXR109258.
- H+ + NADH + trans-2,3-Dehydroacyl-[acyl-carrier protein] → NAD + Acyl-[acyl-carrier protein] in the cytosol. acyl-[acyl-carrier-protein]:NAD+ oxidoreductase (EC 1.3.1.9), encoded by k141_355_377_1288. KEGG R01403; MetaNetX MNXR106970.
- H+ + NADH + (2E)-Octadecenoyl-[acp] → NAD + Stearoyl-[acyl-carrier protein] in the cytosol. rxn07579 (EC 1.3.1.9), encoded by k141_355_377_1288. KEGG R07765; MetaNetX MNXR111353.
- H+ + NADH + trans-3-cis-5-dodecenoyl-[acyl-carrier protein] ⇌ NAD + cis-dodec-5-enoyl-[acyl-carrier protein] in the cytosol. enoyl-[acyl-carrier-protein] reductase (NADH) (n-C12:1) (EC 1.3.1.9), encoded by k141_355_377_1288.
- H+ + NADH + trans-3-cis-7-myristoleoyl-[acyl-carrier protein] ⇌ NAD + Tetradecenoyl-ACP in the cytosol. enoyl-[acyl-carrier-protein] reductase (NADH) (n-C14:1) (EC 1.3.1.9), encoded by k141_355_377_1288.
- H+ + NADH + (2E)-Hexadecenoyl-[acp] → NAD + Palmitoyl-ACP in the cytosol. trans hexadecenoyl-[acp] reductase (EC 1.3.1.9), encoded by k141_355_377_1288.
- H+ + NADH + trans-3-cis-9-palmitoleoyl-[acyl-carrier protein] ⇌ NAD + Hexadecenoyl-ACP in the cytosol. enoyl-[acyl-carrier-protein] reductase (NADH) (n-C16:1) (EC 1.3.1.9), encoded by k141_355_377_1288.
- H+ + NADH + trans-3-cis-11-vacceoyl-[acyl-carrier protein] ⇌ NAD + Octadecenoyl-ACP in the cytosol. enoyl-[acyl-carrier-protein] reductase (NADH) (n-C18:1) (EC 1.3.1.9), encoded by k141_355_377_1288.